Gut microbiome atlas model msp_0381: Nitrotoluene degradation
Organism: Alistipes senegalensis (metagenomic species pangenome msp_0381)
3 reactions.
The model file names no subsystems; reactions are grouped by the subsystem or pathway that their identifiers have in BiGG, VMH, KEGG or MetaCyc, so a group may be only a fragment of its pathway.

reaction | equation | compartment | EC | gene rule | PMID
rxn07804 | 2 NADPH + 2 H+ + Trinitrotoluene => H2O + 2 NADP + 4-Hydroxylamino-2,6-dinitrotoluene | cytosol | 1.-.-.- | - | -
rxn07807 | 2 NADH + 2 H+ + Trinitrotoluene => H2O + 2 NAD + 4-Hydroxylamino-2,6-dinitrotoluene | cytosol | 1.-.-.- | - | -
rxn07832 | 2 NADH + 2 H+ + Trinitrotoluene <=> H2O + 2 NAD + 2-Hydroxylamino-4,6-dinitrotoluene | cytosol | 1.-.-.- | - | -